A KEGG organism pathway
Organism: Sphingomonas paeninsulae (Prokaryotes > Bacteria > Alphaproteobacteria > Sphingomonas)
Derived from the reference map by orthology, which does not show that the pathway is active here.

## Reactions
  Nitric oxide => Nitrous oxide. 2 Nitric oxide + 2 Ferrocytochrome c + 2 H+ <=> Nitrous oxide + 2 Ferricytochrome c + H2O (R00294, EC 1.7.2.5). Catalysed by nitric oxide reductase subunit B: D3Y57_00640.

Name of this pathway: Nitrogen cycle - Sphingomonas paeninsulae
KEGG pathway spha01310
Class: Pathway map
